# Cardiolipin Biosynthesis CL(20:5(5Z,8Z,11Z,14Z,17Z)/16:0/22:6(4Z,7Z,10Z,13Z,16Z,19Z)/14:0) (SMP0233812)

Organism: Homo sapiens
Category: Metabolite Pathway / Metabolic

## Summary
Cardiolipin (CL) is an important component of the inner mitochondrial membrane where it constitutes about 20% of the total lipid composition. It is essential for the optimal function of numerous enzymes that are involved in mitochondrial energy metabolism (Wikipedia). Cardiolipin biosynthesis occurs mainly in the mitochondria, but there also exists an alternative synthesis route for CDP-diacylglycerol that takes place in the endoplasmic reticulum. This second route may supplement this pathway. All membrane-localized enzymes are coloured dark green in the image. First, dihydroxyacetone phosphate (or glycerone phosphate) from glycolysis is used by the cytosolic enzyme glycerol-3-phosphate dehydrogenase [NAD(+)] to synthesize sn-glycerol 3-phosphate. Second, the mitochondrial outer membrane enzyme glycerol-3-phosphate acyltransferase esterifies an acyl-group to the sn-1 position of sn-glycerol 3-phosphate to form 1-acyl-sn-glycerol 3-phosphate (lysophosphatidic acid or LPA). Third, the enzyme 1-acyl-sn-glycerol-3-phosphate acyltransferase converts LPA into phosphatidic acid (PA or 1,2-diacyl-sn-glycerol 3-phosphate) by esterifying an acyl-group to the sn-2 position of the glycerol backbone. PA is then transferred to the inner mitochondrial membrane to continue cardiolipin synthesis. Fourth, magnesium-dependent phosphatidate cytidylyltransferase catalyzes the conversion of PA into CDP-diacylglycerol. Fifth, CDP-diacylglycerol--glycerol-3-phosphate 3-phosphatidyltransferase synthesizes phosphatidylglycerophosphate (PGP). Sixth, phosphatidylglycerophosphatase and protein-tyrosine phosphatase dephosphorylates PGP to form phosphatidylglycerol (PG). Last, cardiolipin synthase catalyzes the synthesis of cardiolipin by transferring a phosphatidyl group from a second CDP-diacylglycerol to PG. It requires a divalent metal cation cofactor.

## Reactions among these elements
1. Dihydroxyacetone phosphate + NADH => Glycerol 3-phosphate + NAD; enzyme: Glycerol-3-phosphate dehydrogenase [NAD(+)], cytoplasmic (GPD1)
2. Eicosapentaenoyl-CoA + Glycerol 3-phosphate => Coenzyme A + LysoPA(20:5(5Z,8Z,11Z,14Z,17Z)/0:0); enzyme: Glycerol-3-phosphate acyltransferase (GPAM)

## Proteins
Glycerol-3-phosphate dehydrogenase [NAD(+)], cytoplasmic (GPD1, P21695); 1-Acyl-sn-glycerol-3-phosphate acyltransferase epsilon (AGPAT5, Q9NUQ2); Phosphatidate cytidylyltransferase 2 (CDS2, O95674); CDP-diacylglycerol--glycerol-3-phosphate 3-phosphatidyltransferase, mitochondrial (PGS1, Q32NB8); Phosphatidylglycerophosphatase and protein-tyrosine phosphatase 1 (PTPMT1, Q8WUK0); Cardiolipin synthase (CRLS1, Q9UJA2); Glycerol-3-phosphate acyltransferase

## Genes in the diagram
GPAM

## Metabolites
Coenzyme A; Cytidine monophosphate; Cytidine triphosphate; Dihydroxyacetone phosphate; Eicosapentaenoyl-CoA; Glycerol 3-phosphate; Hydrogen Ion; LysoPA(20:5(5Z,8Z,11Z,14Z,17Z)/0:0); NAD; NADH; PA(20:5(5Z,8Z,11Z,14Z,17Z)/16:0); PG(16:0/16:0); Phosphate; Pyrophosphate; Water

## References
PMID 16678169, PMID 21173190, PMID 22409430, PMID 16460752, PMID 24549054, PMID 7772607, PMID 14702039, PMID 17974005